A KEGG organism pathway
Organism: Microbacterium sp. CGR1 (Prokaryotes > Bacteria > Actinomycetota > Microbacterium)
Projected from a reference pathway through KEGG orthologs, so not all of it need apply to this organism.

## Reaction sequence 1
Step 1: D-Fructose 6-phosphate => D-Glucosamine 6-phosphate. L-Glutamine + D-Fructose 6-phosphate <=> L-Glutamate + D-Glucosamine 6-phosphate (R00768, EC 2.6.1.16). Catalysed by glutamine---fructose-6-phosphate transaminase (isomerizing): AKG07_16915.
Step 2: D-Glucosamine 6-phosphate => alpha-D-Glucosamine 1-phosphate. alpha-D-Glucosamine 1-phosphate <=> D-Glucosamine 6-phosphate (R02060, EC 5.4.2.10). Catalysed by phosphoglucosamine mutase: AKG07_16900.
Step 3: alpha-D-Glucosamine 1-phosphate => N-Acetyl-alpha-D-glucosamine 1-phosphate. Acetyl-CoA + alpha-D-Glucosamine 1-phosphate <=> CoA + N-Acetyl-alpha-D-glucosamine 1-phosphate (R05332, EC 2.3.1.157). Catalysed by bifunctional UDP-N-acetylglucosamine pyrophosphorylase / glucosamine-1-phosphate N-acetyltransferase: glmU (AKG07_07095).
Step 4: N-Acetyl-alpha-D-glucosamine 1-phosphate => UDP-N-acetyl-alpha-D-glucosamine. UTP + N-Acetyl-alpha-D-glucosamine 1-phosphate <=> Diphosphate + UDP-N-acetyl-alpha-D-glucosamine (R00416, EC 2.7.7.23). Catalysed by bifunctional UDP-N-acetylglucosamine pyrophosphorylase / glucosamine-1-phosphate N-acetyltransferase: glmU.
Step 5: UDP-N-acetyl-alpha-D-glucosamine => UDP-N-acetyl-3-(1-carboxyvinyl)-D-glucosamine. Phosphoenolpyruvate + UDP-N-acetyl-alpha-D-glucosamine <=> UDP-N-acetyl-3-(1-carboxyvinyl)-D-glucosamine + Orthophosphate (R00660, EC 2.5.1.7). Catalysed by UDP-N-acetylglucosamine 1-carboxyvinyltransferase: AKG07_02955.
Step 6: UDP-N-acetyl-3-(1-carboxyvinyl)-D-glucosamine => UDP-N-acetylmuramate. UDP-N-acetylmuramate + NAD+ <=> UDP-N-acetyl-3-(1-carboxyvinyl)-D-glucosamine + NADH + H+ (R03191, EC 1.3.1.98). Catalysed by UDP-N-acetylmuramate dehydrogenase: AKG07_08440. Alternatively: UDP-N-acetylmuramate + NADP+ <=> UDP-N-acetyl-3-(1-carboxyvinyl)-D-glucosamine + NADPH + H+ (R03192, EC 1.3.1.98). Catalysed by UDP-N-acetylmuramate dehydrogenase: AKG07_08440.

## Reaction sequence 2
Step 1: alpha-D-Glucose => alpha-D-Glucose 6-phosphate. ATP + alpha-D-Glucose <=> ADP + alpha-D-Glucose 6-phosphate (R01786, EC 2.7.1.2). Catalysed by glucokinase: AKG07_09880; glucokinase: AKG07_00030, AKG07_13285, AKG07_17380. Alternatively: Polyphosphate + alpha-D-Glucose <=> Polyphosphate + alpha-D-Glucose 6-phosphate (R02189, EC 2.7.1.63). Catalysed by polyphosphate glucokinase: AKG07_04550.
Step 2: alpha-D-Glucose 6-phosphate => D-Glucose 1-phosphate. D-Glucose 1-phosphate <=> alpha-D-Glucose 6-phosphate (R00959, EC 5.4.2.2). Catalysed by phosphoglucomutase: AKG07_10145.
Step 3: D-Glucose 1-phosphate => UDP-glucose. UTP + D-Glucose 1-phosphate <=> Diphosphate + UDP-glucose (R00289, EC 2.7.7.9). Catalysed by UTP--glucose-1-phosphate uridylyltransferase: AKG07_07525.

## Reaction sequence 3
Step 1: D-Glucose 1-phosphate => dTDP-glucose. dTTP + D-Glucose 1-phosphate <=> Diphosphate + dTDP-glucose (R02328, EC 2.7.7.24). Catalysed by glucose-1-phosphate thymidylyltransferase: AKG07_01425.
Step 2: dTDP-glucose => dTDP-4-oxo-6-deoxy-D-glucose. dTDP-glucose <=> dTDP-4-oxo-6-deoxy-D-glucose + H2O (R06513, EC 4.2.1.46). Catalysed by dTDP-glucose 4,6-dehydratase: AKG07_01430.
Step 3: dTDP-4-oxo-6-deoxy-D-glucose <=> dTDP-4-dehydro-beta-L-rhamnose (R06514, EC 5.1.3.13). Catalysed by dTDP-4-dehydrorhamnose 3,5-epimerase/reductase: AKG07_01435.
Step 4: dTDP-4-dehydro-beta-L-rhamnose => dTDP-L-rhamnose. dTDP-L-rhamnose + NADP+ <=> dTDP-4-dehydro-beta-L-rhamnose + NADPH + H+ (R02777, EC 1.1.1.133). Catalysed by dTDP-4-dehydrorhamnose 3,5-epimerase/reductase: AKG07_01435.

## Reaction sequence 4
Step 1: D-Fructose 6-phosphate <=> D-Mannose 6-phosphate. D-Mannose 6-phosphate <=> D-Fructose 6-phosphate (R00772, EC 5.3.1.8). Catalysed by mannose-6-phosphate isomerase: AKG07_01520, AKG07_17125.
Step 2: D-Mannose 6-phosphate <=> D-Mannose 1-phosphate (R01818, EC 5.4.2.8). Catalysed by phosphomannomutase: AKG07_06885.
Step 3: D-Mannose 1-phosphate => GDP-mannose. GTP + D-Mannose 1-phosphate <=> Diphosphate + GDP-mannose (R00885, EC 2.7.7.13). Catalysed by mannose-1-phosphate guanylyltransferase: AKG07_06985.

## Reaction sequence 5
Step 1: alpha-D-Galactose => alpha-D-Galactose 1-phosphate. ATP + alpha-D-Galactose <=> ADP + alpha-D-Galactose 1-phosphate (R01092, EC 2.7.1.6). Catalysed by galactokinase: AKG07_10190.
Step 2: alpha-D-Galactose 1-phosphate => UDP-alpha-D-galactose. UDP-glucose + alpha-D-Galactose 1-phosphate <=> D-Glucose 1-phosphate + UDP-alpha-D-galactose (R00955, EC 2.7.7.12). Catalysed by UDPglucose--hexose-1-phosphate uridylyltransferase: AKG07_10185.

## Reaction sequence 6
Step 1: UDP-glucose <=> UDP-alpha-D-galactose (R00291, EC 5.1.3.2). Catalysed by UDP-glucose 4-epimerase: AKG07_10195.
Step 2: UDP-alpha-D-galactose <=> UDP-alpha-D-galactofuranose (R00505, EC 5.4.99.9). Catalysed by UDP-galactopyranose mutase: AKG07_01450.

## Further reactions
UDP-N-acetyl-alpha-D-glucosamine => UDP-2-acetamido-2,6-dideoxy-beta-L-arabino-hexos-4-ulose. UDP-N-acetyl-alpha-D-glucosamine <=> UDP-2-acetamido-2,6-dideoxy-beta-L-arabino-hexos-4-ulose + H2O (R09697, EC 4.2.1.115). Catalysed by UDP-N-acetylglucosamine 4,6-dehydratase: AKG07_01475.
N-Acetyl-D-mannosamine 6-phosphate => N-Acetylneuraminate 9-phosphate. N-Acetylneuraminate 9-phosphate + Orthophosphate <=> N-Acetyl-D-mannosamine 6-phosphate + Phosphoenolpyruvate + H2O (R04435, EC 2.5.1.56). Catalysed by N-acetylneuraminate synthase: AKG07_08990.
1,6-Anhydro-N-acetyl-beta-muramate => N-Acetylmuramic acid 6-phosphate. ATP + 1,6-Anhydro-N-acetyl-beta-muramate + H2O <=> ADP + N-Acetylmuramic acid 6-phosphate (R12755, EC 2.7.1.170). Catalysed by anhydro-N-acetylmuramic acid kinase: AKG07_11245.
N-Acetyl-D-mannosamine => N-Acetylneuraminate. N-Acetylneuraminate + Orthophosphate <=> N-Acetyl-D-mannosamine + Phosphoenolpyruvate + H2O (R01804, EC 2.5.1.56). Catalysed by N-acetylneuraminate synthase: AKG07_08990.
UDP-glucose => UDP-glucuronate. UDP-glucose + H2O + 2 NAD+ <=> UDP-glucuronate + 2 NADH + 2 H+ (R00286, EC 1.1.1.22). Catalysed by UDPglucose 6-dehydrogenase: AKG07_08675.
D-Glucose 1-phosphate => ADP-glucose. ATP + D-Glucose 1-phosphate <=> Diphosphate + ADP-glucose (R00948, EC 2.7.7.27). Catalysed by glucose-1-phosphate adenylyltransferase: AKG07_05125.
alpha-D-Glucose 6-phosphate <=> D-Fructose 6-phosphate (R13199, EC 5.3.1.9). Catalysed by glucose-6-phosphate isomerase: AKG07_05285, AKG07_07500.
UDP-L-arabinose <=> UDP-L-arabinofuranose (R09009, EC 5.4.99.9). Catalysed by UDP-galactopyranose mutase: AKG07_01450.
D-Fructose => D-Fructose 6-phosphate. ATP + D-Fructose <=> ADP + D-Fructose 6-phosphate (R00760, EC 2.7.1.4). Catalysed by fructokinase: AKG07_14085, AKG07_16685.

This pathway is Biosynthesis of nucleotide sugars - Microbacterium sp. CGR1.
KEGG pathway mim01250
Class: Pathway map

## Modules complete in this genome
UDP-Glc biosynthesis, Glc => UDP-Glc (M00549)
UDP-Gal biosynthesis, Gal => UDP-Gal (M00554)
dTDP-L-Rha biosynthesis, Glc-1P => dTDP-L-Rha (M00793)
UDP-GlcNAc biosynthesis, prokaryotes, Fru-6P => UDP-GlcNAc (M00909)
UDP-MurNAc biosynthesis, Fru-6P => UDP-MurNAc (M00995)
UDP-Galf biosynthesis, UDP-Glc => UDP-Galf (M01004)
GDP-Man biosynthesis, Fru-6P => GDP-Man (M01000)
